Lactobacillus plantarum IPLA88 (Tjmoutinho/Lactobacillus): Anthocyanin biosynthesis
Organism: Lactiplantibacillus plantarum IPLA88
6 reactions and 1 gene.
The model file names no subsystems; reactions are grouped by the subsystem or pathway that their identifiers have in BiGG, VMH, KEGG or MetaCyc, so a group may be only a fragment of its pathway.

1. hydroxycinnamoyl-CoA:anthocyanidin 3,5-diglucoside 5-O-glucoside-6'''-O-hydroxycinnamoyltransferase (rxn07670_c), EC 2.3.1.153
   4-Coumaroyl-CoA + Pelargonin <-> CoA + Pelargonidin 3-O-beta-D-glucoside 5-O-(6-coumaroyl-beta-D-glucoside)  (cytosol)
   Genes: 1328309_._5_._peg_._2563

2. hydroxycinnamoyl-CoA:anthocyanidin 3,5-diglucoside 5-O-glucoside-6'''-O-hydroxycinnamoyltransferase (rxn07721_c), EC 2.3.1.153
   Caffeoyl-CoA + Cyanin <-> CoA + Cyanidin 3-glucoside 5-caffeoylglucoside  (cytosol)
   Genes: 1328309_._5_._peg_._2563

3. hydroxycinnamoyl-CoA:anthocyanidin 3,5-diglucoside 5-O-glucoside-6'''-O-hydroxycinnamoyltransferase (rxn07734_c), EC 2.3.1.153
   Caffeoyl-CoA + Delphin <-> CoA + Delphinidin 3-glucoside 5-caffoyl-glucoside  (cytosol)
   Genes: 1328309_._5_._peg_._2563

4. hydroxycinnamoyl-CoA:anthocyanidin 3,5-diglucoside 5-O-glucoside-6'''-O-hydroxycinnamoyltransferase (rxn07673_c), EC 2.3.1.153
   4-Coumaroyl-CoA + Delphin <-> CoA + Delphinidin 3-O-beta-D-glucoside 5-O-(6-coumaroyl-beta-D-glucoside)  (cytosol)
   Genes: 1328309_._5_._peg_._2563

5. hydroxycinnamoyl-CoA:anthocyanidin 3,5-diglucoside 5-O-glucoside-6'''-O-hydroxycinnamoyltransferase (rxn07720_c), EC 2.3.1.153
   Caffeoyl-CoA + Pelargonin <-> CoA + Pelargonidin 3-glucoside 5-caffeoylglucoside  (cytosol)
   Genes: 1328309_._5_._peg_._2563

6. hydroxycinnamoyl-CoA:anthocyanidin 3,5-diglucoside 5-O-glucoside-6'''-O-hydroxycinnamoyltransferase (rxn07672_c), EC 2.3.1.153
   4-Coumaroyl-CoA + Cyanin <-> CoA + Cyanidin 3-O-beta-D-glucoside 5-O-(6-coumaroyl-beta-D-glucoside)  (cytosol)
   Genes: 1328309_._5_._peg_._2563